One subsystem of Path2Models BMID000000142170, a genome-scale metabolic model of Clostridium stercorarium subsp. stercorarium (strain ATCC 35414 / DSM 8532 / NCIMB 11754): 27 reactions and 28 genes.
The model assigns no subsystems; reactions are grouped by the KEGG pathway of their KEGG reaction, so a group may be only a fragment of its pathway. Arrows are two-way because the pipeline did not curate directions.

1. (S)-malate hydro-lyase (fumarate-forming), EC 4.2.1.2
   H2O + fumarate(2-) <-> (S)-malate  (intracellular)
   Genes: Cst_c11620 or Cst_c12420

2. (S)-malate:NAD+ oxidoreductase (decarboxylating), EC 1.1.1.38, 1.1.1.39, 1.1.1.40, 4.1.1.3
   NAD(+) + (S)-malate <-> NADH(2-) + CO(2) + pyruvate  (intracellular)
   Genes: Cst_c27250

3. pyruvate:thiamin diphosphate acetaldehydetransferase (decarboxylating), EC 1.2.4.1, 2.2.1.6, 4.1.1.1
   H(+) + H(+) + pyruvate + Thiamine diphosphate <-> CO(2) + 2-Hydroxyethyl-ThPP  (intracellular)
   Genes: Cst_c15730 or Cst_c15740 or Cst_c13800 or Cst_c13820 or Cst_c08630 or Cst_c08640

4. R03270, EC 1.2.4.1
   H(+) + [Dihydrolipoyllysine-residue acetyltransferase] S-acetyldihydrolipoyllysine + Thiamine diphosphate <-> 2-Hydroxyethyl-ThPP + Enzyme N6-(lipoyl)lysine  (intracellular)
   Genes: Cst_c15730 or Cst_c15740 or Cst_c08630 or Cst_c08640

5. enzyme N6-(dihydrolipoyl)lysine:NAD+ oxidoreductase, EC 1.8.1.4
   H(+) + NADH(2-) + Enzyme N6-(lipoyl)lysine <-> dihydrolipoylprotein + NAD(+)  (intracellular)
   Genes: Cst_c08640 or Cst_c12440 or Cst_c12450 or Cst_c12460 or Cst_c12470 or Cst_c08650 or Cst_c08630 or Cst_c15730 or Cst_c15740

6. acetyl-CoA:enzyme N6-(dihydrolipoyl)lysine S-acetyltransferase, EC 2.3.1.12
   dihydrolipoylprotein + acetyl-CoA(4-) <-> CoA + [Dihydrolipoyllysine-residue acetyltransferase] S-acetyldihydrolipoyllysine  (intracellular)
   Genes: Cst_c08630 or Cst_c08640 or Cst_c15730 or Cst_c15740

7. (S)-Lactate:NAD+ oxidoreductase, EC 1.1.1.27
   H(+) + NADH(2-) + pyruvate <-> (S)-lactate + NAD(+)  (intracellular)
   Genes: Cst_c21180

8. (S)-Lactate:ferricytochrome-c 2-oxidoreductase, EC 1.1.2.3
   2 H(+) + pyruvate + 2 ferrocytochrome c <-> (S)-lactate + 2 ferricytochrome c  (intracellular)
   Genes: Cst_c21180

9. (S)-Lactate:oxaloacetate oxidoreductase, EC 1.1.99.7
   pyruvate + (S)-malate <-> (S)-lactate + oxaloacetate  (intracellular)
   Genes: Cst_c21180

10. GTP:oxaloacetate carboxy-lyase (adding GTP;phosphoenolpyruvate-forming), EC 4.1.1.32
   H(+) + oxaloacetate + GTP <-> CO(2) + GDP(2-) + phosphoenolpyruvate  (intracellular)
   Genes: Cst_c10100

11. ITP:oxaloacetate carboxy-lyase (adding ITP; phosphoenolpyruvate-forming), EC 4.1.1.32, 4.1.1.49
   H(+) + CO(2) + phosphoenolpyruvate + IDP <-> ITP(3-) + oxaloacetate  (intracellular)
   Genes: Cst_c10100

12. oxaloacetate carboxy-lyase (pyruvate-forming), EC 1.1.1.38, 1.1.1.40, 4.1.1.-, 4.1.1.3
   H(+) + oxaloacetate <-> CO(2) + pyruvate  (intracellular)
   Genes: Cst_c06330 or Cst_c11010 or Cst_c12080

13. pyruvate:ferredoxin 2-oxidoreductase (CoA-acetylating), EC 1.2.7.-, 1.2.7.1
   H(+) + CO(2) + reduced ferredoxin + acetyl-CoA(4-) <-> CoA + oxidized ferredoxin + pyruvate  (intracellular)
   Genes: Cst_c06770 or Cst_c14530 or Cst_c08630 or Cst_c08640 or Cst_c15730 or Cst_c15740

14. ATP:pyruvate 2-O-phosphotransferase, EC 2.7.1.40
   pyruvate + ATP <-> H(+) + ADP + phosphoenolpyruvate  (intracellular)
   Genes: Cst_c23300

15. ATP:pyruvate,phosphate phosphotransferase, EC 2.7.9.1
   pyruvate + ATP + phosphate <-> H(+) + diphosphate(3-) + AMP + phosphoenolpyruvate  (intracellular)
   Genes: Cst_c20210

16. NTP:pyruvate O2-phosphotransferase, EC 2.7.1.40
   pyruvate + ribonucleoside triphosphate <-> ribonucleoside diphosphate + phosphoenolpyruvate  (intracellular)
   Genes: Cst_c23300

17. ATP:oxaloacetate carboxy-lyase (transphosphorylating;phosphoenolpyruvate-forming), EC 4.1.1.49
   CO(2) + ADP + phosphoenolpyruvate <-> ATP + oxaloacetate  (intracellular)
   Genes: Cst_c10100

18. phosphate:oxaloacetate carboxy-lyase (adding phosphate;phosphoenolpyruvate-forming), EC 4.1.1.31
   H(+) + oxaloacetate + phosphate <-> CO(2) + H2O + phosphoenolpyruvate  (intracellular)
   Genes: Cst_c10100

19. ATP:pyruvate,water phosphotransferase, EC 2.7.9.2
   H2O + pyruvate + ATP <-> 2 H(+) + AMP + phosphoenolpyruvate + phosphate  (intracellular)
   Genes: Cst_c23300

20. Pyruvate:carbon-dioxide ligase (ADP-forming), EC 6.4.1.1
   pyruvate + ATP + bicarbonate <-> H(+) + oxaloacetate + ADP + phosphate  (intracellular)
   Genes: Cst_c06330 or Cst_c11010 or Cst_c12080

21. diphosphate:acetate phosphotransferase, EC 2.7.2.12
   acetyl phosphate(2-) + phosphate <-> diphosphate(3-) + acetate  (intracellular)
   Genes: Cst_c12850

22. ATP:acetate phosphotransferase, EC 2.7.2.1, 2.7.2.15
   acetyl phosphate(2-) + ADP <-> acetate + ATP  (intracellular)
   Genes: Cst_c12850

23. Acetyl-CoA:formate C-acetyltransferase, EC 1.97.1.4, 2.3.1.54
   CoA + pyruvate <-> acetyl-CoA(4-) + formate  (intracellular)
   Genes: Cst_c08630 or Cst_c08640 or Cst_c15730 or Cst_c15740

24. acetyl-CoA:3-methyl-2-oxobutanoate C-acetyltransferase (thioester-hydrolysing, carboxymethyl-forming), EC 2.3.3.13, 4.1.3.12
   H2O + acetyl-CoA(4-) + 3-methyl-2-oxobutanoate <-> H(+) + CoA + (2S)-2-isopropylmalate(2-)  (intracellular)
   Genes: Cst_c10780

25. acetyl-CoA:phosphate acetyltransferase, EC 2.3.1.8
   CoA + acetyl phosphate(2-) <-> acetyl-CoA(4-) + phosphate  (intracellular)
   Genes: Cst_c12840

26. acetaldehyde:NAD+ oxidoreductase (CoA-acetylating), EC 1.2.1.10
   H(+) + NADH(2-) + acetyl-CoA(4-) <-> CoA + acetaldehyde + NAD(+)  (intracellular)
   Genes: Cst_c18840

27. (R)-S-Lactoylglutathione methylglyoxal-lyase (isomerizing), EC 4.4.1.5
   methylglyoxal + glutathione <-> (R)-S-lactoylglutathionate(1-)  (intracellular)
   Genes: Cst_c06220

Genes: Cst_c15730, Cst_c15740, Cst_c13800, Cst_c13820, Cst_c08630, Cst_c08640, Cst_c21180, Cst_c23300, Cst_c12440, Cst_c12450, Cst_c12460, Cst_c12470, Cst_c08650, Cst_c10100, Cst_c11620, Cst_c12420, Cst_c10780, Cst_c12840, Cst_c12850, Cst_c20210, Cst_c06220, Cst_c06330, Cst_c11010, Cst_c12080, Cst_c27250, Cst_c18840, Cst_c06770, Cst_c14530

Subsystem: Pyruvate metabolism